Pathway: Biosynthesis of unsaturated fatty acids - Mycobacterium intracellulare subsp. chimaera
KEGG pathway mchi01040
Organism: Mycobacterium intracellulare subsp. chimaera (Prokaryotes > Bacteria > Actinomycetota > Mycobacterium)
Projected from a reference pathway through KEGG orthologs, so not all of it need apply to this organism.
Class: Metabolism > Lipid metabolism

Reactions:
  (6Z,9Z,12Z,15Z,18Z,21Z)-Tetracosahexaenoyl-CoA => (2E,6Z,9Z,12Z,15Z,18Z,21Z)-Tetracosaheptaenoyl-CoA. (6Z,9Z,12Z,15Z,18Z,21Z)-Tetracosahexaenoyl-CoA + Oxygen <=> (2E,6Z,9Z,12Z,15Z,18Z,21Z)-Tetracosaheptaenoyl-CoA + Hydrogen peroxide (R07934, EC 1.3.3.6). Catalysed by acyl-CoA oxidase: AN480_10415.
  (6Z,9Z,12Z,15Z,18Z)-Tetracosapentaenoyl-CoA => (2E,6Z,9Z,12Z,15Z,18Z)-Tetracosahexaenoyl-CoA. (6Z,9Z,12Z,15Z,18Z)-Tetracosapentaenoyl-CoA + Oxygen <=> (2E,6Z,9Z,12Z,15Z,18Z)-Tetracosahexaenoyl-CoA + Hydrogen peroxide (R07950, EC 1.3.3.6). Catalysed by acyl-CoA oxidase: AN480_10415.
  Palmitoyl-CoA => Hexadecanoic acid. Palmitoyl-CoA + H2O <=> CoA + Hexadecanoic acid (R01274, EC 3.1.2.20). Catalysed by acyl-CoA thioesterase II: AN480_17620, AN480_15685, AN480_12635.
  Octadecanoyl-[acyl-carrier protein] => Oleoyl-[acyl-carrier protein]. Octadecanoyl-[acyl-carrier protein] + 2 Reduced ferredoxin + Oxygen + 2 H+ <=> Oleoyl-[acyl-carrier protein] + 2 Oxidized ferredoxin + 2 H2O (R03370, EC 1.14.19.2). Catalysed by acyl-[acyl-carrier protein] desaturase: AN480_03365; acyl-[acyl-carrier protein] desaturase: AN480_06690.
  Links Stearoyl-CoA and Oleoyl-CoA. Stearoyl-CoA + NADPH + H+ + Oxygen <=> Oleoyl-CoA + NADP+ + 2 H2O (R12048, EC 1.14.19.-). Catalysed by NADPH-dependent stearoyl-CoA 9-desaturase: AN480_25925, AN480_21305, AN480_14805, AN480_15160; stearoyl-CoA 9-desaturase NADPH oxidoreductase: AN480_14810, AN480_21310, AN480_25930.
